One subsystem of 525381.4 (emmamglass/PATHGENN), a genome-scale metabolic model of Streptococcus pneumoniae TCH8431/19A: 12 reactions and 8 genes.
The model file names no subsystems; reactions are grouped by the subsystem or pathway that their identifiers have in BiGG, VMH, KEGG or MetaCyc, so a group may be only a fragment of its pathway.
The model names genes by KEGG entries, such as spw:SPCG_0305. These are probably homologs, not this organism's own genes.

1. Dihydroneopterin Aldolase, EC 4.1.2.25
   Dihydroneopterin <-> Glycolaldehyde + 6-hydroxymethyl dihydropterin  (cytosol)
   Genes: spw:SPCG_0305

2. 2-amino-4-hydroxy-6-hydroxymethyldihydropteridine diphosphokinase, EC 2.7.6.3
   6-hydroxymethyl dihydropterin + ATP <-> 2-Amino-4-hydroxy-6-hydroxymethyl-7-8-dihydropteridinediphosphate + AMP + 2 H+  (cytosol)
   Genes: spw:SPCG_0305

3. (2-amino-4-hydroxy-7,8-dihydropteridin-6-yl)methyl-diphosphate:4-aminobenzoate 2-amino-4-hydroxydihydropteridine-6-methenyltransferase, EC 2.5.1.15
   ABEE + 2-Amino-4-hydroxy-6-hydroxymethyl-7-8-dihydropteridinediphosphate -> PPi + Dihydropteroate  (cytosol)
   Genes: snc:HMPREF0837_10605

4. 7,8-dihydrofolate synthetase, EC 6.3.2.12, 6.3.2.17
   Dihydropteroate + ATP + L-Glutamate -> ADP + Phosphate + H+ + Dihydrofolate  (cytosol)
   Genes: sjj:SPJ_0209 or snc:HMPREF0837_10606

5. 2-Amino-4-hydroxy-6-hydroxymethyl-7,8-dihydropteridine:4-, EC 2.5.1.15
   ABEE + 6-hydroxymethyl dihydropterin <-> H2O + Dihydropteroate  (cytosol)
   Genes: snc:HMPREF0837_10605

6. Gtp 8,9-Hydrolase, EC 3.5.4.16
   H2O + GTP -> Formamidopyrimidine nucleoside triphosphate + H+  (cytosol)
   Genes: spw:SPCG_0304 or fhw:RN87_10640

7. Formamidopyrimidine Nucleoside Triphosphate Amidohydrolase, EC 3.5.4.16
   H2O + Formamidopyrimidine nucleoside triphosphate <-> 2,5-Diaminopyrimidine nucleoside triphosphate + Formate + H+  (cytosol)
   Genes: spw:SPCG_0304 or fhw:RN87_10640

8. 2,5-Diaminopyrimidine Nucleoside Triphosphate Mutase, EC 3.5.4.16
   2,5-Diaminopyrimidine nucleoside triphosphate <-> 2,5-Diamino-6-(5'-triphosphoryl-3',4'-trihydroxy-2'-oxopentyl)- amino-4-oxopyrimidine  (cytosol)
   Genes: spw:SPCG_0304 or fhw:RN87_10640

9. 2-Amino-4-Hydroxy-6-(Erythro-1,2,3-Trihydroxypropyl) Dihydropteridine Triphosphate Hydrolase, EC 3.5.4.16
   2,5-Diamino-6-(5'-triphosphoryl-3',4'-trihydroxy-2'-oxopentyl)- amino-4-oxopyrimidine -> 7,8-Dihydroneopterin 3'-triphosphate + H2O  (cytosol)
   Genes: spw:SPCG_0304 or fhw:RN87_10640

10. Dihydroneopterin triphosphate pyrophosphatase, EC 3.6.1.-, 3.6.1.67
   H2O + 7,8-Dihydroneopterin 3'-triphosphate -> Dihydroneopterin phosphate + PPi + H+  (cytosol)
   Genes: soi:I872_01805

11. Aminodeoxychorismate Synthase, EC 2.6.1.85
   L-Glutamine + Chorismate <-> ADC + L-Glutamate  (cytosol)
   Genes: snt:SPT_0689

12. Aminodeoxychorismate Lyase, EC 4.1.3.38
   ADC -> ABEE + Pyruvate + H+  (cytosol)
   Genes: snt:SPT_0689

Subsystem: Folate biosynthesis